Purine metabolism in an organism or community that the file does not name
Subsystem of mbry_add_from_modelseed.xml_model (xinlia/BuildGEM), a genome-scale metabolic model of an organism or community that the file does not name. It holds 63 reactions.
The model file names no subsystems; reactions are grouped by the subsystem or pathway that their identifiers have in BiGG, VMH, KEGG or MetaCyc, so a group may be only a fragment of its pathway.

1. 2'-Deoxyguanosine 5'-diphosphate:oxidized-thioredoxin 2'-oxidoreductase, EC 1.17.4.1
   GDP + trdrd -> dGDP + trdox + H2O  (cytosol)

2. ATP:(d)GMP phosphotransferase, EC 2.7.4.8, 2.7.4.12
   dGMP + ATP + H+ <-> ADP + dGDP  (cytosol)

3. ATP:dGDP phosphotransferase, EC 2.7.4.6
   ATP + dGDP <-> dGTP + ADP  (cytosol)

4. dGTP triphosphohydrolase, EC 3.1.5.1
   H2O + dGTP -> Triphosphate + H+ + Deoxyguanosine  (cytosol)

5. 2'-Deoxyguanosine 5'-monophosphate phosphohydrolase, EC 3.1.3.5
   H2O + dGMP <-> Deoxyguanosine + Phosphate  (cytosol)

6. 5-Phospho-D-ribosylamine:glycine ligase (ADP-forming), EC 6.3.4.13
   Glycine + ATP + 5-Phosphoribosylamine -> GAR + ADP + Phosphate + H+  (cytosol)

7. 10-Formyltetrahydrofolate:5'-phosphoribosylglycinamide formyltransferase, EC 2.1.2.2
   10-Formyltetrahydrofolate + GAR -> Tetrahydrofolate + N-Formyl-GAR + H+  (cytosol)

8. 5'-Phosphoribosylformylglycinamide:L-glutamine amido-ligase (ADP-forming), EC 6.3.5.3
   H2O + ATP + L-Glutamine + N-Formyl-GAR -> ADP + Phosphate + L-Glutamate + H+ + 5'-Phosphoribosylformylglycinamidine  (cytosol)

9. 5-phosphoribosylamine:diphosphate phospho-alpha-D-ribosyltransferase (glutamate-amidating), EC 2.4.2.14
   5-Phosphoribosylamine + PPi + L-Glutamate + H+ -> H2O + L-Glutamine + PRPP  (cytosol)

10. Xanthosine-5'-phosphate:L-glutamine amido-ligase (AMP-forming), EC 6.3.5.2
   H2O + ATP + L-Glutamine + XMP -> PPi + AMP + L-Glutamate + 3 H+ + GMP  (cytosol)

11. Guanosine 5'-monophosphate phosphohydrolase, EC 3.1.3.5
   H2O + GMP -> Guanosine + Phosphate  (cytosol)

12. guanosine:phosphate alpha-D-ribosyltransferase, EC 2.4.2.15, 2.4.2.1
   Phosphate + Guanosine <-> Guanine + Ribose 1-phosphate  (cytosol)

13. Guanine aminohydrolase, EC 3.5.4.3
   H2O + H+ + Guanine -> NH3 + XAN  (cytosol)

14. Adenosine:phosphate alpha-D-ribosyltransferase, EC 2.4.2.1
   Phosphate + Adenosine <-> Adenine + Ribose 1-phosphate  (cytosol)

15. AMP:diphosphate phospho-D-ribosyltransferase, EC 2.4.2.7, 2.4.2.8
   PPi + AMP + H+ <-> Adenine + PRPP  (cytosol)

16. 1-(5'-Phosphoribosyl)-5-amino-4-imidazolecarboxamide:pyrophosphate phosphoribosyltransferase, EC 2.4.2.7
   PPi + H+ + AICAR <-> 5-Amino-4-imidazolecarboxyamide + PRPP  (cytosol)

17. Adenine aminohydrolase, EC 3.5.4.2
   H2O + H+ + Adenine -> HYXN + NH3  (cytosol)

18. inosine:phosphate alpha-D-ribosyltransferase, EC 2.4.2.15, 2.4.2.1
   Phosphate + Inosine <-> HYXN + Ribose 1-phosphate  (cytosol)

19. GMP:diphosphate 5-phospho-alpha-D-ribosyltransferase, EC 2.4.2.7, 2.4.2.8, 2.4.2.22
   PPi + H+ + GMP -> Guanine + PRPP  (cytosol)

20. ATP:GMP phosphotransferase, EC 2.7.4.8
   ATP + H+ + GMP <-> ADP + GDP  (cytosol)

21. 2-(Formamido)-N1-(5-phosphoribosyl)acetamidine cyclo-ligase (ADP-forming), EC 6.3.3.1
   5'-Phosphoribosylformylglycinamidine + ATP -> AIR + ADP + Phosphate + H+  (cytosol)

22. 5-amino-1-(5-phospho-D-ribosyl)imidazole:carbon-dioxide ligase (ADP-forming), EC 6.3.4.18
   ATP + H2CO3 + AIR -> 5-phosphoribosyl-5-carboxyaminoimidazole + ADP + Phosphate + 2 H+  (cytosol)

23. 5-carboxyamino-1-(5-phospho-D-ribosyl)imidazole carboxymutase, EC 5.4.99.18
   H+ + 5-phosphoribosyl-5-carboxyaminoimidazole <-> 5'-Phosphoribosyl-4-carboxy-5-aminoimidazole  (cytosol)

24. 1-(5-Phosphoribosyl)-5-amino-4-carboxyimidazole:L-aspartate ligase (ADP-forming), EC 6.3.2.6
   5'-Phosphoribosyl-4-carboxy-5-aminoimidazole + ATP + L-Aspartate <-> ADP + Phosphate + 2 H+ + SAICAR  (cytosol)

25. 1-(5'-Phosphoribosyl)-5-amino-4-(N-succinocarboxamide)-imidazole AMP-lyase, EC 4.3.2.2
   SAICAR <-> Fumarate + AICAR  (cytosol)

26. 10-Formyltetrahydrofolate:5'-phosphoribosyl-5-amino-4-imidazolecarboxamide formyltransferase, EC 2.1.2.3
   AICAR + 10-Formyltetrahydrofolate -> FAICAR + Tetrahydrofolate  (cytosol)

27. IMP 1,2-hydrolase (decyclizing), EC 3.5.4.10, 2.1.2.3
   IMP + H2O <-> FAICAR  (cytosol)

28. ATP diphosphate-lyase (cyclizing; 3',5'-cyclic-AMP-forming), EC 4.6.1.1
   ATP <-> cAMP + PPi + H+  (cytosol)

29. Adenosine 3',5'-phosphate 5'-nucleotidohydrolase, EC 3.1.4.53, 3.1.4.17
   H2O + cAMP <-> AMP + H+  (cytosol)

30. 2'-Deoxyadenosine 5'-diphosphate:oxidized-thioredoxin 2'-oxidoreductase, EC 1.17.4.1
   ADP + trdrd -> dADP + H2O + trdox  (cytosol)

31. ATP:dAMP phosphotransferase, EC 2.7.4.11, 2.7.4.3
   ATP + H+ + dAMP <-> ADP + dADP  (cytosol)

32. ATP:dADP phosphotransferase, EC 2.7.4.6
   ATP + dADP <-> dATP + ADP  (cytosol)

33. ATP:AMP phosphotransferase, EC 2.7.4.3
   ATP + AMP + H+ <-> 2 ADP  (cytosol)

34. Adenosine 5'-monophosphate phosphohydrolase, EC 3.1.3.5
   H2O + AMP -> Adenosine + Phosphate  (cytosol)

35. Adenosine aminohydrolase, EC 3.5.4.4
   H2O + H+ + Adenosine -> NH3 + Inosine  (cytosol)

36. 2'-Deoxyadenosine 5'-monophosphate phosphohydrolase, EC 3.1.3.5
   dAMP + H2O <-> Deoxyadenosine + Phosphate  (cytosol)

37. ATP:IDP phosphotransferase, EC 2.7.4.6
   IDP + ATP <-> ITP + ADP  (cytosol)

38. Inosine 5'-triphosphate pyrophosphohydrolase, EC 3.6.1.-, 3.6.1.19, 3.6.1.8
   H2O + ITP -> PPi + 2 H+ + IMP  (cytosol)

39. IMP:L-aspartate ligase (GDP-forming), EC 6.3.4.4
   GTP + L-Aspartate + IMP -> Phosphate + GDP + 2 H+ + Adenylosuccinate  (cytosol)

40. N6-(1,2-dicarboxyethyl)AMP AMP-lyase (fumarate-forming), EC 4.3.2.2
   Adenylosuccinate -> AMP + Fumarate  (cytosol)

41. Inosine 5'-monophosphate phosphohydrolase, EC 3.1.3.99, 3.1.3.5
   H2O + IMP -> Inosine + Phosphate  (cytosol)

42. IMP:NAD+ oxidoreductase, EC 1.1.1.205
   H2O + NAD + IMP -> XMP + NADH + H+  (cytosol)

43. Xanthosine-5'-phosphate:ammonia ligase (AMP-forming), EC 6.3.5.2, 6.3.4.1
   ATP + NH3 + XMP -> GMP + PPi + AMP + 3 H+  (cytosol)

44. XMP:pyrophosphate phosphoribosyltransferase, EC 2.4.2.8, 2.4.2.22
   PPi + H+ + XMP -> XAN + PRPP  (cytosol)

45. Xanthosine 5'-phosphate phosphohydrolase, EC 3.1.3.5
   H2O + XMP -> Xanthosine + Phosphate  (cytosol)

46. IMP:diphosphate phospho-D-ribosyltransferase, EC 2.4.2.8
   PPi + H+ + IMP -> PRPP + HYXN  (cytosol)

47. ATP:GTP 3'-diphosphotransferase, EC 2.7.6.5
   ATP + GTP -> AMP + 2 H+ + Guanosine 5'-triphosphate,3'-diphosphate  (cytosol)

48. Guanosine 3'-diphosphate 5'-triphosphate 5'-phosphohydrolase, EC 3.6.1.11, 3.6.1.40
   Guanosine 5'-triphosphate,3'-diphosphate + H2O <-> Phosphate + H+ + Guanosine 3',5'-bis(diphosphate)  (cytosol)

49. guanosine-3',5'-bis(diphosphate) 3'-diphosphohydrolase, EC 3.1.7.2
   Guanosine 3',5'-bis(diphosphate) + H2O <-> PPi + GDP  (cytosol)

50. ATP:sulfate adenylyltransferase, EC 2.7.7.4
   Sulfate + ATP -> APS + PPi  (cytosol)

51. ATP:adenylylsulfate 3'-phosphotransferase, EC 2.7.1.25
   ATP + APS -> 3-phosphoadenylylsulfate + ADP + H+  (cytosol)

52. XTP pyrophosphohydrolase, EC 3.6.1.-, 3.6.1.66, 3.6.1.19
   XTP + H2O -> PPi + 2 H+ + XMP  (cytosol)

53. 2',3'-Cyclic GMP 3'-nucleotidohydrolase, EC 3.1.4.16
   2',3'-Cyclic GMP + H2O -> H+ + Gp  (cytosol)

54. Guanosine 3'-phosphate phosphohydrolase, EC 3.1.3.6
   Gp + H2O -> Phosphate + Guanosine  (cytosol)

55. 2',3'-Cyclic AMP 3'-nucleotidohydrolase, EC 3.1.4.16
   2',3'-Cyclic AMP + H2O -> H+ + 3'-AMP  (cytosol)

56. adenosine 3'-phosphate phosphohydrolase, EC 3.1.3.6
   3'-AMP + H2O -> Phosphate + Adenosine  (cytosol)

57. ATP:dIDP phosphotransferase, EC 2.7.4.6
   dIDP + ATP <-> dITP + ADP  (cytosol)

58. 2'-Deoxyinosine-5'-triphosphate pyrophosphohydrolase, EC 3.6.1.-, 3.6.1.19
   H2O + dITP -> dIMP + PPi + 2 H+  (cytosol)

59. GTP diphosphate-lyase (cyclizing; 3',5'-cyclic-GMP-forming), EC 4.6.1.2, 4.6.1.1
   GTP -> cGMP + PPi + H+  (cytosol)

60. ATP diphosphohydrolase (diphosphate-forming), EC 3.6.1.8
   H2O + ATP -> PPi + AMP + 2 H+  (cytosol)

61. GTP diphosphohydrolase (diphosphate-forming), EC 3.6.1.19, 3.6.1.8
   H2O + GTP -> PPi + 2 H+ + GMP  (cytosol)

62. ATP:GDP phosphotransferase, EC 2.7.4.6
   ATP + GDP <-> ADP + GTP  (cytosol)

63. ATP:nucleoside-diphosphate phosphotransferase, EC 2.7.4.6
   NDP + ATP <-> NTP + ADP  (cytosol)